Aliivibrio_sp_A23_bc67_testmultiplegenomes (TheMEMOLab/SalmonMicrobialGenomeAtlas_SMGA): Pyruvate metabolism
Organism: an organism or community that the file does not name
11 reactions and 11 genes.
The model file names no subsystems; reactions are grouped by the subsystem or pathway that their identifiers have in BiGG, VMH, KEGG or MetaCyc, so a group may be only a fragment of its pathway.

- H2O + Acetyl phosphate -> H+ + Phosphate + Acetate in the cytosol. Acetyl phosphate phosphohydrolase (EC 3.6.1.7), encoded by Aliivibrio_sp._A23_bc67__testmultiplegenomes.RAST.CDS.1363.
- H+ + Phosphate + Oxaloacetate <-> H2O + CO2 + Phosphoenolpyruvate in the cytosol. phosphate oxaloacetate carboxy lyase adding phosphatephosphoenolpyruvate forming (EC 4.1.1.31), encoded by Aliivibrio_sp._A23_bc67__testmultiplegenomes.RAST.CDS.495.
- H2O + NAD+ + L-Lactaldehyde <-> 2 H+ + NADH + L-Lactate in the cytosol. S lactaldehyde NAD plus oxidoreductase (EC 1.2.1.-, 1.2.1.21, 1.2.1.22), encoded by Aliivibrio_sp._A23_bc67__testmultiplegenomes.RAST.CDS.2340.
- H2O + lgt_S -> H+ + Reduced glutathione + D-Lactate in the cytosol. S Lactoylglutathione hydrolase (EC 3.1.2.6), encoded by Aliivibrio_sp._A23_bc67__testmultiplegenomes.RAST.CDS.852.
- lgt_S <-> Reduced glutathione + Methylglyoxal in the cytosol. S Lactoylglutathione methylglyoxal lyase isomerizing (EC 4.4.1.5), encoded by Aliivibrio_sp._A23_bc67__testmultiplegenomes.RAST.CDS.2086.
- NAD+ + D-Lactate <-> H+ + Pyruvate + NADH in the cytosol. Lactate NAD plus oxidoreductase (EC 1.1.1.28), encoded by Aliivibrio_sp._A23_bc67__testmultiplegenomes.RAST.CDS.1958.
- ATP + H2O + Pyruvate -> 3 H+ + Phosphate + AMP + Phosphoenolpyruvate in the cytosol. ATP pyruvate water phosphotransferase (EC 2.7.9.2), encoded by Aliivibrio_sp._A23_bc67__testmultiplegenomes.RAST.CDS.1746.
- Pyruvate + CoA -> Acetyl-CoA + Formate in the cytosol. Acetyl CoA formate C acetyltransferase (EC 2.3.1.54), encoded by Aliivibrio_sp._A23_bc67__testmultiplegenomes.RAST.CDS.1218.
- H2O + Acetyl-CoA + Glyoxylate -> H+ + CoA + L-Malate in the cytosol. acetyl CoA glyoxylate C acetyltransferase thioester hydrolysing carboxymethyl forming (EC 2.3.3.9, 4.1.3.2), encoded by Aliivibrio_sp._A23_bc67__testmultiplegenomes.RAST.CDS.818.
- NAD+ + L-Malate -> Pyruvate + CO2 + NADH in the cytosol. S malate NAD plus oxidoreductase decarboxylating (EC 1.1.1.38, 1.1.1.39), encoded by Aliivibrio_sp._A23_bc67__testmultiplegenomes.RAST.CDS.1296.
- NADP+ + L-Malate -> Pyruvate + CO2 + NADPH in the cytosol. S Malate NADP plus oxidoreductaseoxaloacetate decarboxylating (EC 1.1.1.40), encoded by Aliivibrio_sp._A23_bc67__testmultiplegenomes.RAST.CDS.531.